Beta oxidation of unsaturated fatty acids (n-9) (peroxisomal) in Homo sapiens
Subsystem of ecModel_batch (SysBioChalmers/EnzymeConstrained_humanModels), a genome-scale metabolic model of Homo sapiens. It holds 58 reactions and 9 genes.

- hexacosenoyl-CoA + O2 → pmet_HMR_3326 in the peroxisome. (arm), encoded by ACOX3 or ACOX1.
- 12.8601 prot_O15254 [extracellular] + pmet_HMR_3326 [peroxisome] → H2O2 [peroxisome] + trans,cis-2,17-hexacosadienoyl-CoA [peroxisome]. (No1), encoded by ACOX3.
- H2O [peroxisome] + trans,cis-2,17-hexacosadienoyl-CoA [peroxisome] + 1.5288e-07 prot_P40939 [extracellular] + 1.5288e-07 prot_Q08426 [extracellular] + 1.5288e-07 prot_O75521 [extracellular] + 1.5288e-07 prot_P42126 [extracellular] → 3(S)-hydroxy-hexacosenoyl-CoA [peroxisome]. (No1), encoded by HADHA and EHHADH and ECI1 and ECI2.
- 3(S)-hydroxy-hexacosenoyl-CoA [peroxisome] + NAD+ [peroxisome] + 1.5288e-07 prot_Q08426 [extracellular] + 1.5288e-07 prot_P09110 [extracellular] + 1.5288e-07 prot_P51659 [extracellular] → 3-oxo-hexacosenoyl-CoA [peroxisome] + H+ [peroxisome] + NADH [peroxisome]. (No1), encoded by ACAA1 and EHHADH and HSD17B4.
- 3-oxo-hexacosenoyl-CoA [peroxisome] + CoA [peroxisome] + 1.8769e-05 prot_P09110 [extracellular] + 1.8769e-05 prot_Q9ULV0 [extracellular] → (15Z)-tetracosenoyl-CoA [peroxisome] + acetyl-CoA [peroxisome]. (No1), encoded by ACAA1 and MYO5B.
- (15Z)-tetracosenoyl-CoA + O2 → pmet_HMR_3330 in the peroxisome. (arm), encoded by ACOX3 or ACOX1.
- 12.8601 prot_O15254 [extracellular] + pmet_HMR_3330 [peroxisome] → H2O2 [peroxisome] + trans,cis-2,15-tetracosadienoyl-CoA [peroxisome]. (No1), encoded by ACOX3.
- H2O [peroxisome] + trans,cis-2,15-tetracosadienoyl-CoA [peroxisome] + 1.5288e-07 prot_P40939 [extracellular] + 1.5288e-07 prot_Q08426 [extracellular] + 1.5288e-07 prot_O75521 [extracellular] + 1.5288e-07 prot_P42126 [extracellular] → 3(S)-hydroxy-cis-15-tetracosaenoyl-CoA [peroxisome]. (No1), encoded by HADHA and EHHADH and ECI1 and ECI2.
- 3(S)-hydroxy-cis-15-tetracosaenoyl-CoA [peroxisome] + NAD+ [peroxisome] + 1.5288e-07 prot_Q08426 [extracellular] + 1.5288e-07 prot_P09110 [extracellular] + 1.5288e-07 prot_P51659 [extracellular] → 3-oxo-cis-15-tetracosaenoyl-CoA [peroxisome] + H+ [peroxisome] + NADH [peroxisome]. (No1), encoded by ACAA1 and EHHADH and HSD17B4.
- 3-oxo-cis-15-tetracosaenoyl-CoA [peroxisome] + CoA [peroxisome] + 1.8769e-05 prot_P09110 [extracellular] + 1.8769e-05 prot_Q9ULV0 [extracellular] → (13Z)-docosenoyl-CoA [peroxisome] + acetyl-CoA [peroxisome]. (No1), encoded by ACAA1 and MYO5B.
- (13Z)-docosenoyl-CoA + O2 → pmet_HMR_3334 in the peroxisome. (arm), encoded by ACOX3 or ACOX1.
- 12.8601 prot_O15254 [extracellular] + pmet_HMR_3334 [peroxisome] → H2O2 [peroxisome] + trans,cis-2,13-docosadienoyl-CoA [peroxisome]. (No1), encoded by ACOX3.
- H2O [peroxisome] + trans,cis-2,13-docosadienoyl-CoA [peroxisome] + 1.5288e-07 prot_P40939 [extracellular] + 1.5288e-07 prot_Q08426 [extracellular] + 1.5288e-07 prot_O75521 [extracellular] + 1.5288e-07 prot_P42126 [extracellular] → 3(S)-hydroxy-13-cis-docosenoyl-CoA [peroxisome]. (No1), encoded by HADHA and EHHADH and ECI1 and ECI2.
- 3(S)-hydroxy-13-cis-docosenoyl-CoA [peroxisome] + NAD+ [peroxisome] + 1.5288e-07 prot_Q08426 [extracellular] + 1.5288e-07 prot_P09110 [extracellular] + 1.5288e-07 prot_P51659 [extracellular] → 3-oxo-13cis-docosenoyl-CoA [peroxisome] + H+ [peroxisome] + NADH [peroxisome]. (No1), encoded by ACAA1 and EHHADH and HSD17B4.
- 3-oxo-13cis-docosenoyl-CoA [peroxisome] + CoA [peroxisome] + 1.8769e-05 prot_P09110 [extracellular] + 1.8769e-05 prot_Q9ULV0 [extracellular] → (11Z)-eicosenoyl-CoA [peroxisome] + acetyl-CoA [peroxisome]. (No1), encoded by ACAA1 and MYO5B.
- (11Z)-eicosenoyl-CoA + O2 → pmet_HMR_3338 in the peroxisome. (arm), encoded by ACOX3 or ACOX1.
- 12.8601 prot_O15254 [extracellular] + pmet_HMR_3338 [peroxisome] → H2O2 [peroxisome] + trans,cis-2,11-eicosadienoyl-CoA [peroxisome]. (No1), encoded by ACOX3.
- H2O [peroxisome] + trans,cis-2,11-eicosadienoyl-CoA [peroxisome] + 1.5288e-07 prot_P40939 [extracellular] + 1.5288e-07 prot_Q08426 [extracellular] + 1.5288e-07 prot_O75521 [extracellular] + 1.5288e-07 prot_P42126 [extracellular] → 3(S)-hydroxy-11-cis-eicosenoyl-CoA [peroxisome]. (No1), encoded by HADHA and EHHADH and ECI1 and ECI2.
- 3(S)-hydroxy-11-cis-eicosenoyl-CoA [peroxisome] + NAD+ [peroxisome] + 1.5288e-07 prot_Q08426 [extracellular] + 1.5288e-07 prot_P09110 [extracellular] + 1.5288e-07 prot_P51659 [extracellular] → 3-oxo-11-cis-eicosenoyl-CoA [peroxisome] + H+ [peroxisome] + NADH [peroxisome]. (No1), encoded by ACAA1 and EHHADH and HSD17B4.
- 3-oxo-11-cis-eicosenoyl-CoA [peroxisome] + CoA [peroxisome] + 1.8769e-05 prot_P09110 [extracellular] + 1.8769e-05 prot_Q9ULV0 [extracellular] → acetyl-CoA [peroxisome] + oleoyl-CoA [peroxisome]. (No1), encoded by ACAA1 and MYO5B.
- O2 + oleoyl-CoA → pmet_HMR_3342 in the peroxisome. (arm), encoded by ACOX3 or ACOX1.
- 12.8601 prot_O15254 [extracellular] + pmet_HMR_3342 [peroxisome] → H2O2 [peroxisome] + trans,cis-octadeca-2,9-dienoyl-CoA [peroxisome]. (No1), encoded by ACOX3.
- H2O [peroxisome] + trans,cis-octadeca-2,9-dienoyl-CoA [peroxisome] + 1.5288e-07 prot_P40939 [extracellular] + 1.5288e-07 prot_Q08426 [extracellular] + 1.5288e-07 prot_O75521 [extracellular] + 1.5288e-07 prot_P42126 [extracellular] → (S)-3-hydroxyoleyleoyl-CoA [peroxisome]. (No1), encoded by HADHA and EHHADH and ECI1 and ECI2.
- (S)-3-hydroxyoleyleoyl-CoA [peroxisome] + NAD+ [peroxisome] + 1.5288e-07 prot_Q08426 [extracellular] + 1.5288e-07 prot_P09110 [extracellular] + 1.5288e-07 prot_P51659 [extracellular] → 3-oxooleoyl-CoA [peroxisome] + H+ [peroxisome] + NADH [peroxisome]. (No1), encoded by ACAA1 and EHHADH and HSD17B4.
- 3-oxooleoyl-CoA [peroxisome] + CoA [peroxisome] + 1.8769e-05 prot_P09110 [extracellular] + 1.8769e-05 prot_Q9ULV0 [extracellular] → 7-hexadecenoyl-CoA [peroxisome] + acetyl-CoA [peroxisome]. (No1), encoded by ACAA1 and MYO5B.
- 7-hexadecenoyl-CoA + O2 → pmet_HMR_3346 in the peroxisome. (arm), encoded by ACOX3 or ACOX1.
- 12.8601 prot_O15254 [extracellular] + pmet_HMR_3346 [peroxisome] → H2O2 [peroxisome] + trans,cis-hexadeca-2,7-dienoyl-CoA [peroxisome]. (No1), encoded by ACOX3.
- H2O [peroxisome] + trans,cis-hexadeca-2,7-dienoyl-CoA [peroxisome] + 1.5288e-07 prot_P40939 [extracellular] + 1.5288e-07 prot_Q08426 [extracellular] + 1.5288e-07 prot_O75521 [extracellular] + 1.5288e-07 prot_P42126 [extracellular] → (S)-3-hydroxy-7-hexadecenoyl-CoA [peroxisome]. (No1), encoded by HADHA and EHHADH and ECI1 and ECI2.
- (S)-3-hydroxy-7-hexadecenoyl-CoA [peroxisome] + NAD+ [peroxisome] + 1.5288e-07 prot_Q08426 [extracellular] + 1.5288e-07 prot_P09110 [extracellular] + 1.5288e-07 prot_P51659 [extracellular] → 3-oxo-7-hexadecenoyl-CoA [peroxisome] + H+ [peroxisome] + NADH [peroxisome]. (No1), encoded by ACAA1 and EHHADH and HSD17B4.
- 3-oxo-7-hexadecenoyl-CoA [peroxisome] + CoA [peroxisome] + 1.8769e-05 prot_P09110 [extracellular] + 1.8769e-05 prot_Q9ULV0 [extracellular] → 5-tetradecenoyl-CoA [peroxisome] + acetyl-CoA [peroxisome]. (No1), encoded by ACAA1 and MYO5B.
- 5-tetradecenoyl-CoA + O2 → pmet_HMR_3350 in the peroxisome. (arm), encoded by ACOX3 or ACOX1.
- 12.8601 prot_O15254 [extracellular] + pmet_HMR_3350 [peroxisome] → H2O2 [peroxisome] + trans,cis-myristo-2,5-dienoyl-CoA [peroxisome]. (No1), encoded by ACOX3.
- H2O [peroxisome] + trans,cis-myristo-2,5-dienoyl-CoA [peroxisome] + 1.5288e-07 prot_P40939 [extracellular] + 1.5288e-07 prot_Q08426 [extracellular] + 1.5288e-07 prot_O75521 [extracellular] + 1.5288e-07 prot_P42126 [extracellular] → cis-(3S)-hydroxytetradec-5-enoyl-CoA [peroxisome]. (No1), encoded by HADHA and EHHADH and ECI1 and ECI2.
- cis-(3S)-hydroxytetradec-5-enoyl-CoA [peroxisome] + NAD+ [peroxisome] + 1.5288e-07 prot_Q08426 [extracellular] + 1.5288e-07 prot_P09110 [extracellular] + 1.5288e-07 prot_P51659 [extracellular] → 3-oxomyrist-5-enoyl-CoA [peroxisome] + H+ [peroxisome] + NADH [peroxisome]. (No1), encoded by ACAA1 and EHHADH and HSD17B4.
- 3-oxomyrist-5-enoyl-CoA [peroxisome] + CoA [peroxisome] + 1.8769e-05 prot_P09110 [extracellular] + 1.8769e-05 prot_Q9ULV0 [extracellular] → (3Z)-dodecenoyl-CoA [peroxisome] + acetyl-CoA [peroxisome]. (No1), encoded by ACAA1 and MYO5B.
- (3Z)-dodecenoyl-CoA [peroxisome] + 1.5288e-07 prot_P40939 [extracellular] + 1.5288e-07 prot_Q08426 [extracellular] + 1.5288e-07 prot_O75521 [extracellular] + 1.5288e-07 prot_P42126 [extracellular] → (2E)-dodecenoyl-CoA [peroxisome]. (reversible) (No1), encoded by HADHA and EHHADH and ECI1 and ECI2.
- (2E)-dodecenoyl-CoA [peroxisome] + 1.5288e-07 prot_P40939 [extracellular] + 1.5288e-07 prot_Q08426 [extracellular] + 1.5288e-07 prot_O75521 [extracellular] + 1.5288e-07 prot_P42126 [extracellular] → (3Z)-dodecenoyl-CoA [peroxisome]. (No1), encoded by HADHA and EHHADH and ECI1 and ECI2.
- (2E)-dodecenoyl-CoA [peroxisome] + 1.5288e-07 prot_P40939 [extracellular] + 1.5288e-07 prot_Q08426 [extracellular] + 1.5288e-07 prot_O75521 [extracellular] + 1.5288e-07 prot_P42126 [extracellular] → (5Z)-dodecenoyl-CoA [peroxisome]. (No1), encoded by HADHA and EHHADH and ECI1 and ECI2.
- (5Z)-dodecenoyl-CoA [peroxisome] + 1.5288e-07 prot_P40939 [extracellular] + 1.5288e-07 prot_Q08426 [extracellular] + 1.5288e-07 prot_O75521 [extracellular] + 1.5288e-07 prot_P42126 [extracellular] → (2E)-dodecenoyl-CoA [peroxisome]. (reversible) (No1), encoded by HADHA and EHHADH and ECI1 and ECI2.
- 12.8601 prot_Q15067 [extracellular] + pmet_HMR_3350 [peroxisome] → H2O2 [peroxisome] + trans,cis-myristo-2,5-dienoyl-CoA [peroxisome]. (No2), encoded by ACOX1.
- 12.8601 prot_Q15067 [extracellular] + pmet_HMR_3346 [peroxisome] → H2O2 [peroxisome] + trans,cis-hexadeca-2,7-dienoyl-CoA [peroxisome]. (No2), encoded by ACOX1.
- 12.8601 prot_Q15067 [extracellular] + pmet_HMR_3342 [peroxisome] → H2O2 [peroxisome] + trans,cis-octadeca-2,9-dienoyl-CoA [peroxisome]. (No2), encoded by ACOX1.
- 12.8601 prot_Q15067 [extracellular] + pmet_HMR_3338 [peroxisome] → H2O2 [peroxisome] + trans,cis-2,11-eicosadienoyl-CoA [peroxisome]. (No2), encoded by ACOX1.
- 12.8601 prot_Q15067 [extracellular] + pmet_HMR_3334 [peroxisome] → H2O2 [peroxisome] + trans,cis-2,13-docosadienoyl-CoA [peroxisome]. (No2), encoded by ACOX1.
- 12.8601 prot_Q15067 [extracellular] + pmet_HMR_3330 [peroxisome] → H2O2 [peroxisome] + trans,cis-2,15-tetracosadienoyl-CoA [peroxisome]. (No2), encoded by ACOX1.
- 12.8601 prot_Q15067 [extracellular] + pmet_HMR_3326 [peroxisome] → H2O2 [peroxisome] + trans,cis-2,17-hexacosadienoyl-CoA [peroxisome]. (No2), encoded by ACOX1.
- O2 + palmitoleoyl-CoA → pmet_HMR_3364 in the peroxisome. (arm), encoded by ACOX3 or ACOX1.
- 12.8601 prot_O15254 [extracellular] + pmet_HMR_3364 [peroxisome] → H2O2 [peroxisome] + trans,cis-hexadeca-2,9-dienoyl-CoA [peroxisome]. (No1), encoded by ACOX3.
- H2O [peroxisome] + trans,cis-hexadeca-2,9-dienoyl-CoA [peroxisome] + 1.5288e-07 prot_P40939 [extracellular] + 1.5288e-07 prot_Q08426 [extracellular] + 1.5288e-07 prot_O75521 [extracellular] + 1.5288e-07 prot_P42126 [extracellular] → (S)-3-hydroxypalmitoleoyl-CoA [peroxisome]. (No1), encoded by HADHA and EHHADH and ECI1 and ECI2.
- (S)-3-hydroxypalmitoleoyl-CoA [peroxisome] + NAD+ [peroxisome] + 1.5288e-07 prot_Q08426 [extracellular] + 1.5288e-07 prot_P09110 [extracellular] + 1.5288e-07 prot_P51659 [extracellular] → 3-oxopalmitoleoyl-CoA [peroxisome] + H+ [peroxisome] + NADH [peroxisome]. (No1), encoded by ACAA1 and EHHADH and HSD17B4.
- 3-oxopalmitoleoyl-CoA [peroxisome] + CoA [peroxisome] + 1.8769e-05 prot_P09110 [extracellular] + 1.8769e-05 prot_Q9ULV0 [extracellular] → (7Z)-tetradecenoyl-CoA [peroxisome] + acetyl-CoA [peroxisome]. (No1), encoded by ACAA1 and MYO5B.
- (7Z)-tetradecenoyl-CoA + O2 → pmet_HMR_3369 in the peroxisome. (arm), encoded by ACOX3 or ACOX1.
- 12.8601 prot_O15254 [extracellular] + pmet_HMR_3369 [peroxisome] → H2O2 [peroxisome] + trans,cis-myristo-2,7-dienoyl-CoA [peroxisome]. (No1), encoded by ACOX3.
- H2O [peroxisome] + trans,cis-myristo-2,7-dienoyl-CoA [peroxisome] + 1.5288e-07 prot_P40939 [extracellular] + 1.5288e-07 prot_Q08426 [extracellular] + 1.5288e-07 prot_O75521 [extracellular] + 1.5288e-07 prot_P42126 [extracellular] → cis-(3S)-hydroxytetradec-7-enoyl-CoA [peroxisome]. (No1), encoded by HADHA and EHHADH and ECI1 and ECI2.
- cis-(3S)-hydroxytetradec-7-enoyl-CoA [peroxisome] + NAD+ [peroxisome] + 1.5288e-07 prot_Q08426 [extracellular] + 1.5288e-07 prot_P09110 [extracellular] + 1.5288e-07 prot_P51659 [extracellular] → 3-oxomyrist-7-enoyl-CoA [peroxisome] + H+ [peroxisome] + NADH [peroxisome]. (No1), encoded by ACAA1 and EHHADH and HSD17B4.
- 3-oxomyrist-7-enoyl-CoA [peroxisome] + CoA [peroxisome] + 1.8769e-05 prot_P09110 [extracellular] + 1.8769e-05 prot_Q9ULV0 [extracellular] → (5Z)-dodecenoyl-CoA [peroxisome] + acetyl-CoA [peroxisome]. (No1), encoded by ACAA1 and MYO5B.
- 12.8601 prot_Q15067 [extracellular] + pmet_HMR_3369 [peroxisome] → H2O2 [peroxisome] + trans,cis-myristo-2,7-dienoyl-CoA [peroxisome]. (No2), encoded by ACOX1.
- 12.8601 prot_Q15067 [extracellular] + pmet_HMR_3364 [peroxisome] → H2O2 [peroxisome] + trans,cis-hexadeca-2,9-dienoyl-CoA [peroxisome]. (No2), encoded by ACOX1.